Pentose phosphate pathway in Methanoregula boonei (strain 6A8)
Subsystem of Path2Models BMID000000141248, a genome-scale metabolic model of Methanoregula boonei (strain 6A8). It holds 13 reactions and 26 genes.
The model assigns no subsystems; reactions are grouped by the KEGG pathway of their KEGG reaction, so a group may be only a fragment of its pathway. Arrows are two-way because the pipeline did not curate directions.

- D-fructofuranose 1,6-bisphosphate(4-) <=> D-glyceraldehyde 3-phosphate + glycerone phosphate in the intracellular. D-fructose-1,6-bisphosphate D-glyceraldehyde-3-phosphate-lyase (glycerone-phosphate-forming) (EC 4.1.2.13), encoded by MBOO_RS08150 or MBOO_RS08155 or MBOO_RS08415 or fbp or MetaCyc_GH2T_1640_MONOMER or MetaCyc_GH2T_1586_MONOMER or MetaCyc_GH2T_1587_MONOMER. KEGG R01068, R01070.
- H(+) + D-fructofuranose 1,6-bisphosphate(4-) + ADP <=> ATP + beta-D-fructofuranose 6-phosphate(2-) in the intracellular. ATP:D-fructose-6-phosphate 1-phosphotransferase (EC 2.7.1.11), encoded by MBOO_RS10115 or MBOO_RS07980 or MBOO_RS08410 or fbp or MetaCyc_GH2T_1980_MONOMER. KEGG R00756, R04779.
- H2O + D-fructofuranose 1,6-bisphosphate(4-) <=> beta-D-fructofuranose 6-phosphate(2-) + phosphate in the intracellular. D-Fructose-1,6-bisphosphate 1-phosphohydrolase (EC 3.1.3.11), encoded by MBOO_RS08410 or fbp or MBOO_RS07980 or MBOO_RS10115 or MetaCyc_GH2T_1639_MONOMER. KEGG R00762, R04780.
- beta-D-fructofuranose 6-phosphate(2-) <=> alpha-D-glucose 6-phosphate(2-) in the intracellular. alpha-D-Glucose 6-phosphate ketol-isomerase (EC 5.3.1.9), encoded by MBOO_RS12160 or MetaCyc_GH2T_2381_MONOMER. KEGG R02740.
- alpha-D-glucose 6-phosphate(2-) <=> beta-D-glucose 6-phosphate(2-) in the intracellular. alpha-D-Glucose 6-phosphate ketol-isomerase (EC 5.1.3.15, 5.3.1.9), encoded by MBOO_RS12160. KEGG R02739.
- H(+) + AMP + D-fructofuranose 1,6-bisphosphate(4-) <=> ADP + beta-D-fructofuranose 6-phosphate(2-) in the intracellular. ADP:D-fructose-6-phosphate 1-phosphotransferase (EC 2.7.1.146), encoded by MBOO_RS07980 or MBOO_RS08410 or fbp or MBOO_RS10115 or MetaCyc_GH2T_1554_MONOMER. KEGG R05805, R09084.
- beta-D-fructofuranose 6-phosphate(2-) <=> D-arabino-hex-3-ulose 6-phosphate(2-) in the intracellular. D-arabino-hex-3-ulose-6-phosphate isomerase (EC 5.3.1.27), encoded by MBOO_RS03665 or hxlB. KEGG R05339, R09780.
- D-ribulose 5-phosphate(2-) + formaldehyde <=> D-arabino-hex-3-ulose 6-phosphate(2-) in the intracellular. D-arabino-hex-3-ulose-6-phosphate formaldehyde-lyase (D-ribulose-5-phosphate-forming) (EC 4.1.2.-, 4.1.2.43), encoded by MBOO_RS03665 or MBOO_RS04030 or MetaCyc_GH2T_720_MONOMER or MetaCyc_GH2T_790_MONOMER. KEGG R05338.
- H(+) + AMP + 5-phosphoribosyl diphosphate <=> ATP + D-ribose 5-phosphate in the intracellular. ATP:D-ribose-5-phosphate diphosphotransferase (EC 2.7.6.1), encoded by MBOO_RS12490 or MetaCyc_GH2T_2448_MONOMER. KEGG R01049.
- D-ribulose 5-phosphate(2-) <=> D-ribose 5-phosphate in the intracellular. D-ribose-5-phosphate aldose-ketose-isomerase (EC 5.3.1.20, 5.3.1.6), encoded by rpiA or MetaCyc_GH2T_938_MONOMER. KEGG R01056.
- alpha-D-ribose 1-phosphate(2-) <=> D-ribose 5-phosphate in the intracellular. D-Ribose 1,5-phosphomutase (EC 5.4.2.2, 5.4.2.7), encoded by glmM. KEGG R01057.
- H2O + D-glucono-1,5-lactone <=> H(+) + D-gluconate in the intracellular. D-Glucono-1,5-lactone lactonohydrolase (EC 3.1.1.17), no gene assigned. KEGG R01519.
- CO(2) + D-ribulose 5-phosphate(2-) + NADPH <=> 6-phosphonatooxy-D-gluconate + NADP(+) in the intracellular. 6-phospho-D-gluconate:NADP+ 2-oxidoreductase (decarboxylating) (EC 1.1.1.-, 1.1.1.44), encoded by MetaCyc_GH2T_1674_MONOMER. KEGG R01528.

Genes: MBOO_RS08150, MBOO_RS08155, MBOO_RS08415, fbp, MetaCyc_GH2T_1640_MONOMER, MetaCyc_GH2T_1586_MONOMER, MetaCyc_GH2T_1587_MONOMER, MBOO_RS10115, MBOO_RS07980, MBOO_RS08410, MetaCyc_GH2T_1980_MONOMER, MetaCyc_GH2T_1639_MONOMER, MBOO_RS12160, MetaCyc_GH2T_2381_MONOMER, MetaCyc_GH2T_1554_MONOMER, MBOO_RS12490, MetaCyc_GH2T_2448_MONOMER, rpiA, MetaCyc_GH2T_938_MONOMER, glmM, MBOO_RS03665, MBOO_RS04030, MetaCyc_GH2T_720_MONOMER, MetaCyc_GH2T_790_MONOMER, hxlB, MetaCyc_GH2T_1674_MONOMER